Exchange and demand reactions in Pseudomonas syringae
Subsystem of testNP (npalominos/unidad-de-investigacion-1), a genome-scale metabolic model of Pseudomonas syringae. It holds 47 reactions.

Boundary reactions, cytosol, enters the system: 3 4 Dihydroxybenzoate; Isocitrate; pentanesulfonate; Quinate; mono-rhamnolipid; Aminoacetaldehyde; C100 Medium chain length Polyhydroxyalkanoate; C120 Medium chain length Polyhydroxyalkanoate; C121 Medium chain length Polyhydroxyalkanoate; C140 Medium chain length Polyhydroxyalkanoate; C141 Medium chain length Polyhydroxyalkanoate; C60 Medium chain length Polyhydroxyalkanoate; C80 Medium chain length Polyhydroxyalkanoate; Formaldehyde; Medium chain length Polyhydroxyalkanoate Total; Propanal; pentanal; Isobutyrate; 3 4 Dihydroxy trans cinnamate; 3_Oxoadipate; trans 4 Hydroxycinnamate; Coniferol; Ferulate; Gallic_acid; D_Glyceraldehyde; Vanillin; Vanillate.

Boundary reactions, extracellular space, enters the system: phenylacetate; Alginate; D-fructuronate; Catechol; Toluene; Ethylbenzene; p-Cymene; p-Cumate; benzene.

Boundary reactions, cytosol, both ways: 5 Methyltetrahydropteroyltri L glutamate; DNA 5 methylcytosine; DNA; Medium chain length Polyhydroxyalkanoate growing; Pyrroloquinoline_quinone; Reduced pyrroloquinoline quinone; Tetrahydropteroyltri L glutamate.

Boundary reactions, periplasm, enters the system: 2 Dehydro D gluconate; Decanoate n C100; Hexanoate n C60; octanoate n C80.